Pathway: Metabolic pathways - Corynebacterium pseudokroppenstedtii (part 3 of 3)
KEGG pathway cpsk01100
Organism: Corynebacterium pseudokroppenstedtii (Prokaryotes > Bacteria > Actinomycetota > Corynebacterium)
The steps and any description are KEGG's general ones. This genome's genes are matched to them by orthology.
Only part of this genome's gene assignments is listed here.

Further reactions
  8-Amino-7-(carboxyamino)nonanoate <=> Dethiobiotin. 8-Amino-7-(carboxyamino)nonanoate + ATP <=> Dethiobiotin + ADP + Orthophosphate (R12934, EC 6.3.3.3). Catalysed by dethiobiotin synthetase: bioD.
  GlcNAc-pyrophosphoryldecaprenol + dTDP-L-rhamnose <=> Rhamnosyl-N-acetyl-glucosaminyl-decaprenyl diphosphate. dTDP-L-rhamnose + GlcNAc-pyrophosphoryldecaprenol <=> dTDP + Rhamnosyl-N-acetyl-glucosaminyl-decaprenyl diphosphate (R12077, EC 2.4.1.289). Catalysed by N-acetylglucosaminyl-diphospho-decaprenol L-rhamnosyltransferase: Q0N40_08065.
  Glycolipid 4 <=> Glycolipid 5. UDP-alpha-D-galactofuranose + Glycolipid 4 <=> UDP + Glycolipid 5 (R12080, EC 2.4.1.288). Catalysed by galactofuranosylgalactofuranosylrhamnosyl-N-acetylglucosaminyl-diphospho-decaprenol beta-1,5/1,6-galactofuranosyltransferase: Q0N40_01180.
  Sulfate <=> Adenylyl sulfate. ATP + Sulfate <=> Diphosphate + Adenylyl sulfate (R00529, EC 2.7.7.4). Catalysed by sulfate adenylyltransferase subunit 1: Q0N40_08610; sulfate adenylyltransferase subunit 2: cysD (Q0N40_08615).
  Sulfite <=> Hydrogen sulfide. Hydrogen sulfide + 6 Oxidized ferredoxin + 3 H2O <=> Sulfite + 6 Reduced ferredoxin + 6 H+ (R00859, EC 1.8.7.1). Catalysed by sulfite reductase (ferredoxin): Q0N40_08630.
  (R)-2-Methylmalate <=> 2-Methylmaleate. (R)-2-Methylmalate <=> 2-Methylmaleate + H2O (R03896, EC 4.2.1.35). Catalysed by 3-isopropylmalate/(R)-2-methylmalate dehydratase large subunit: leuC; 3-isopropylmalate/(R)-2-methylmalate dehydratase small subunit: leuD.
  2-Methylmaleate <=> D-erythro-3-Methylmalate. 2-Methylmaleate + H2O <=> D-erythro-3-Methylmalate (R03898, EC 4.2.1.35). Catalysed by 3-isopropylmalate/(R)-2-methylmalate dehydratase large subunit: leuC; 3-isopropylmalate/(R)-2-methylmalate dehydratase small subunit: leuD.
  (S)-1-Pyrroline-5-carboxylate <=> L-Proline. L-Proline + NAD+ <=> (S)-1-Pyrroline-5-carboxylate + NADH + H+ (R01248, EC 1.5.1.2). Catalysed by pyrroline-5-carboxylate reductase: proC.
  Prephenate <=> Phenylpyruvate. Prephenate <=> Phenylpyruvate + H2O + CO2 (R01373, EC 4.2.1.51). Catalysed by prephenate dehydratase: pheA (Q0N40_00580).
  Succinate semialdehyde <=> Succinate. Succinate semialdehyde + NAD+ + H2O <=> Succinate + NADH + H+ (R00713, EC 1.2.1.16). Catalysed by succinate-semialdehyde dehydrogenase / glutarate-semialdehyde dehydrogenase: Q0N40_00655, Q0N40_00910.
  Succinate semialdehyde <=> Succinate. Succinate semialdehyde + NADP+ + H2O <=> Succinate + NADPH + H+ (R00714, EC 1.2.1.16, 1.2.1.79). Catalysed by succinate-semialdehyde dehydrogenase / glutarate-semialdehyde dehydrogenase: Q0N40_00655, Q0N40_00910.
  alpha-D-Glucose 6-phosphate <=> D-Glucose 1-phosphate. D-Glucose 1-phosphate <=> alpha-D-Glucose 6-phosphate (R00959, EC 5.4.2.2). Catalysed by phosphoglucomutase: pgm (Q0N40_07710).
  Phosphatidate <=> CDP-diacylglycerol. CTP + Phosphatidate <=> Diphosphate + CDP-diacylglycerol (R01799, EC 2.7.7.41). Catalysed by phosphatidate cytidylyltransferase: Q0N40_06145.
  L-Arogenate <=> L-Phenylalanine. L-Arogenate <=> L-Phenylalanine + H2O + CO2 (R00691, EC 4.2.1.51). Catalysed by prephenate dehydratase: pheA.
  Choline <=> Betaine aldehyde. Choline + Acceptor <=> Betaine aldehyde + Reduced acceptor (R01025, EC 1.1.99.1). Catalysed by choline dehydrogenase: betA (Q0N40_01150).
  Starch <=> D-Glucose 1-phosphate. Starch + Orthophosphate <=> Amylose + D-Glucose 1-phosphate (R02111, EC 2.4.1.1). Catalysed by 4-alpha-glucanotransferase: malQ (Q0N40_06960).
  D-Glucose 1-phosphate <=> D-Glucose 6-phosphate (R08639, EC 5.4.2.2). Catalysed by phosphoglucomutase: pgm.
  D-Ribose 5-phosphate + D-Glyceraldehyde 3-phosphate + L-Glutamine <=> Pyridoxal phosphate. D-Ribose 5-phosphate + D-Glyceraldehyde 3-phosphate + L-Glutamine <=> Pyridoxal phosphate + L-Glutamate + 3 H2O + Orthophosphate (R10089, EC 4.3.3.6). Catalysed by pyridoxal 5'-phosphate synthase pdxS subunit: pdxS (Q0N40_05490); pyridoxal 5'-phosphate synthase pdxT subunit: pdxT (Q0N40_05485).
  2-Oxoadipate <=> Glutaryl-CoA. 2-Oxoadipate + CoA + NAD+ <=> Glutaryl-CoA + CO2 + NADH + H+ (R01933, EC 1.2.1.-). Catalysed by dihydrolipoyl dehydrogenase: lpdA.
  Octanoic acid <=> [Lipoyl-carrier protein E2]-N6-octanoyl-L-lysine. ATP + Octanoic acid + Lipoyl-carrier protein E2 <=> [Lipoyl-carrier protein E2]-N6-octanoyl-L-lysine + AMP + Diphosphate (R12429, EC 6.3.1.20). Catalysed by lipoate---protein ligase: Q0N40_08780.
  (S)-3-Hydroxybutanoyl-CoA <=> (R)-3-Hydroxybutanoyl-CoA (R03276, EC 5.1.2.3). Catalysed by 3-hydroxyacyl-CoA dehydrogenase / enoyl-CoA hydratase / 3-hydroxybutyryl-CoA epimerase: Q0N40_01275.
  Propanoyl-CoA <=> Propanoyl phosphate. Propanoyl-CoA + Orthophosphate <=> Propanoyl phosphate + CoA (R00921, EC 2.3.1.8). Catalysed by phosphate acetyltransferase: pta.
  Fumarate <=> L-Aspartate. L-Aspartate <=> Fumarate + Ammonia (R00490, EC 4.3.1.1). Catalysed by aspartate ammonia-lyase: aspA (Q0N40_08300).
  L-Glutamate <=> L-Glutamine. L-Glutamine + H2O <=> L-Glutamate + Ammonia (R00256, EC 3.5.1.2, 6.3.5.5). Catalysed by carbamoyl-phosphate synthase large subunit: carB; carbamoyl-phosphate synthase small subunit: carA; phosphoribosylformylglycinamidine synthase subunit PurQ / glutaminase: purQ.
  L-Glutamate <=> D-Glutamate (R00260, EC 5.1.1.3). Catalysed by glutamate racemase: murI (Q0N40_07590).
  2-Oxoglutarate <=> L-Glutamate. 2 L-Glutamate + NADP+ <=> L-Glutamine + 2-Oxoglutarate + NADPH + H+ (R00114, EC 1.4.1.13). Catalysed by glutamate synthase (NADPH) large chain: gltB.
  (R)-Lactate <=> Methylglyoxal. (R)-Lactate <=> Methylglyoxal + H2O (R09796, EC 4.2.1.130). Catalysed by D-lactate dehydratase / protein deglycase: hchA (Q0N40_01970).
  Pyruvate <=> Acetyl-CoA. Pyruvate + CoA + NAD+ <=> Acetyl-CoA + CO2 + NADH + H+ (R00209, EC 1.2.1.104). Catalysed by pyruvate dehydrogenase E1 component: aceE (Q0N40_03690); dihydrolipoyl dehydrogenase: lpdA.
  Pyruvate <=> L-Cysteine. L-Cysteine + H2O <=> Hydrogen sulfide + Pyruvate + Ammonia (R00782, EC 4.4.1.13). Catalysed by cysteine-S-conjugate beta-lyase: Q0N40_06975.
  L-Cystine <=> Thiocysteine. L-Cystine + H2O <=> Pyruvate + Ammonia + Thiocysteine (R02408, EC 4.4.1.13). Catalysed by cysteine-S-conjugate beta-lyase: Q0N40_06975.
  Pyruvate <=> Mercaptopyruvate. Mercaptopyruvate + Thioredoxin <=> Hydrogen sulfide + Pyruvate + Thioredoxin disulfide (R03105, EC 2.8.1.2). Catalysed by thiosulfate/3-mercaptopyruvate sulfurtransferase: Q0N40_04380.
  2-Oxoglutarate <=> Succinyl-CoA. 2-Oxoglutarate + CoA + NAD+ <=> Succinyl-CoA + CO2 + NADH + H+ (R08549, EC 1.2.1.105). Catalysed by dihydrolipoyl dehydrogenase: lpdA; multifunctional 2-oxoglutarate metabolism enzyme: Q0N40_03580.
  D-Glutamate <=> D-Glutamine. D-Glutamine + H2O <=> D-Glutamate + Ammonia (R01579, EC 3.5.1.2). Catalysed by phosphoribosylformylglycinamidine synthase subunit PurQ / glutaminase: purQ.
  2-Methylprop-2-enoyl-CoA <=> (S)-3-Hydroxyisobutyryl-CoA. 2-Methylprop-2-enoyl-CoA + H2O <=> (S)-3-Hydroxyisobutyryl-CoA (R04224, EC 4.2.1.17). Catalysed by enoyl-CoA hydratase: Q0N40_02445; 3-hydroxyacyl-CoA dehydrogenase / enoyl-CoA hydratase / 3-hydroxybutyryl-CoA epimerase: Q0N40_01275.
  D-Fructose 6-phosphate <=> D-Fructose 1,6-bisphosphate. Diphosphate + D-Fructose 6-phosphate <=> Orthophosphate + D-Fructose 1,6-bisphosphate (R00764, EC 2.7.1.90). Catalysed by ATP-dependent phosphofructokinase / diphosphate-dependent phosphofructokinase: Q0N40_06565.
  Guanine <=> GMP. GMP + Diphosphate <=> Guanine + 5-Phospho-alpha-D-ribose 1-diphosphate (R01229, EC 2.4.2.8). Catalysed by hypoxanthine phosphoribosyltransferase: hpt (Q0N40_08435).
  Xanthine <=> Xanthosine 5'-phosphate. Xanthosine 5'-phosphate + Diphosphate <=> Xanthine + 5-Phospho-alpha-D-ribose 1-diphosphate (R02142, EC 2.4.2.8). Catalysed by hypoxanthine phosphoribosyltransferase: hpt.
  Xanthosine <=> Xanthine. Xanthosine + Orthophosphate <=> Xanthine + alpha-D-Ribose 1-phosphate (R02297, EC 2.4.2.1). Catalysed by purine-nucleoside phosphorylase: deoD.
  Deoxyguanosine <=> Guanine. Deoxyguanosine + Orthophosphate <=> Guanine + 2-Deoxy-D-ribose 1-phosphate (R01969, EC 2.4.2.1). Catalysed by purine-nucleoside phosphorylase: deoD.
  Tetrahydrofolate <=> 10-Formyltetrahydrofolate. L-Methionyl-tRNA + 10-Formyltetrahydrofolate <=> Tetrahydrofolate + N-Formylmethionyl-tRNA (R03940, EC 2.1.2.9). Catalysed by methionyl-tRNA formyltransferase: fmt (Q0N40_05225).
  Tetrahydrofolate <=> 5,10-Methenyltetrahydrofolate. 5'-Phosphoribosylglycinamide + 5,10-Methenyltetrahydrofolate + H2O <=> 5'-Phosphoribosyl-N-formylglycinamide + Tetrahydrofolate (R04326, EC 2.1.2.2). Catalysed by phosphoribosylglycinamide formyltransferase 1: purN.
  Thiosulfate <=> Sulfite. Thiosulfate + Cyanide ion <=> Sulfite + Thiocyanate (R01931, EC 2.8.1.1). Catalysed by thiosulfate/3-mercaptopyruvate sulfurtransferase: Q0N40_04380.
  Adenosine <=> Adenine. Adenosine + Orthophosphate <=> Adenine + alpha-D-Ribose 1-phosphate (R01561, EC 2.4.2.1). Catalysed by purine-nucleoside phosphorylase: deoD; purine-nucleoside/S-methyl-5'-thioadenosine phosphorylase / adenosine deaminase: pgeF.
  Deoxyadenosine <=> Adenine. Deoxyadenosine + Orthophosphate <=> Adenine + 2-Deoxy-D-ribose 1-phosphate (R02557, EC 2.4.2.1). Catalysed by purine-nucleoside phosphorylase: deoD.
  Cob(I)yrinate a,c diamide <=> Adenosyl cobyrinate a,c diamide. Cob(I)yrinate a,c diamide + ATP <=> Adenosyl cobyrinate a,c diamide + Triphosphate (R05220, EC 2.5.1.17). Catalysed by cob(I)alamin adenosyltransferase: cobO.
  Hypoxanthine <=> Deoxyinosine. Deoxyinosine + Orthophosphate <=> Hypoxanthine + 2-Deoxy-D-ribose 1-phosphate (R02748, EC 2.4.2.1). Catalysed by purine-nucleoside phosphorylase: deoD.
  IMP <=> Hypoxanthine. IMP + Diphosphate <=> Hypoxanthine + 5-Phospho-alpha-D-ribose 1-diphosphate (R01132, EC 2.4.2.8). Catalysed by hypoxanthine phosphoribosyltransferase: hpt.
  IMP <=> GMP. IMP + Ammonia + NADP+ <=> GMP + NADPH + H+ (R01134, EC 1.7.1.7). Catalysed by GMP reductase: Q0N40_00995.
  Dimethylallyl diphosphate <=> tRNA containing 6-isopentenyladenosine. Dimethylallyl diphosphate + tRNA adenine <=> Diphosphate + tRNA containing 6-isopentenyladenosine (R01122, EC 2.5.1.75). Catalysed by tRNA dimethylallyltransferase: miaA (Q0N40_05845).
  3-Methyl-2-oxobutanoic acid <=> L-Valine. L-Valine + Pyruvate <=> 3-Methyl-2-oxobutanoic acid + L-Alanine (R01215, EC 2.6.1.66). Catalysed by alanine-synthesizing transaminase: Q0N40_01345.
  alpha-D-Glucose <=> beta-D-Glucose (R01602, EC 5.1.3.3). Catalysed by aldose 1-epimerase: Q0N40_01120.
  beta-D-Glucose <=> beta-D-Glucose 6-phosphate. ATP + beta-D-Glucose <=> ADP + beta-D-Glucose 6-phosphate (R01600, EC 2.7.1.2). Catalysed by glucokinase: Q0N40_03925, Q0N40_09580.
  beta-D-Glucose <=> beta-D-Glucose 6-phosphate. Polyphosphate + beta-D-Glucose <=> Polyphosphate + beta-D-Glucose 6-phosphate (R02187, EC 2.7.1.63). Catalysed by polyphosphate glucokinase: Q0N40_05635.
  alpha-D-Glucose 6-phosphate <=> alpha-D-Glucose. Protein N(pi)-phospho-L-histidine + D-Glucose <=> Protein histidine + alpha-D-Glucose 6-phosphate (R02738, EC 2.7.1.199). Catalysed by sugar PTS system EIIA component: Q0N40_01165.
  dCTP <=> dUTP. dCTP + H2O <=> dUTP + Ammonia (R02325, EC 3.5.4.13). Catalysed by dCTP deaminase: dcd (Q0N40_01330).
  L-Serine <=> 5,10-Methylenetetrahydromethanopterin. L-Serine + 5,6,7,8-Tetrahydromethanopterin <=> 5,10-Methylenetetrahydromethanopterin + Glycine + H2O (R09099, EC 2.1.2.1). Catalysed by glycine hydroxymethyltransferase: glyA.
  Uroporphyrinogen I <=> Coproporphyrinogen I. Uroporphyrinogen I <=> Coproporphyrinogen I + 4 CO2 (R04972, EC 4.1.1.37). Catalysed by uroporphyrinogen decarboxylase: hemE.
  Protoporphyrin <=> Magnesium protoporphyrin. ATP + Protoporphyrin + Magnesium cation + H2O <=> ADP + Orthophosphate + Magnesium protoporphyrin + 2 H+ (R03877, EC 6.6.1.1). Catalysed by magnesium chelatase subunit H: bchH (Q0N40_03430).
  Hydroxyproline <=> L-1-Pyrroline-3-hydroxy-5-carboxylate. Hydroxyproline + NAD+ <=> L-1-Pyrroline-3-hydroxy-5-carboxylate + NADH + H+ (R03291, EC 1.5.1.2). Catalysed by pyrroline-5-carboxylate reductase: proC.
  Hydroxyproline <=> L-1-Pyrroline-3-hydroxy-5-carboxylate. Hydroxyproline + NADP+ <=> L-1-Pyrroline-3-hydroxy-5-carboxylate + NADPH + H+ (R03293, EC 1.5.1.2). Catalysed by pyrroline-5-carboxylate reductase: proC.
  alpha-D-Ribose 1-phosphate <=> D-Ribose 5-phosphate (R01057, EC 5.4.2.2). Catalysed by phosphoglucomutase: pgm.
  UMP <=> Uracil. UMP + Diphosphate <=> Uracil + 5-Phospho-alpha-D-ribose 1-diphosphate (R00966, EC 2.4.2.9). Catalysed by uracil phosphoribosyltransferase: upp (Q0N40_08205); pyrimidine operon attenuation protein / uracil phosphoribosyltransferase: pyrR (Q0N40_05290).
  Thiamin diphosphate <=> Thiamin monophosphate. Thiamin diphosphate + H2O <=> Thiamin monophosphate + Orthophosphate (R00615, EC 3.6.1.-). Catalysed by ribosome biogenesis GTPase / thiamine phosphate phosphatase: rsgA.
  1-Phosphatidyl-D-myo-inositol <=> Inositol 1-phosphate. 1-Phosphatidyl-D-myo-inositol + H2O <=> Inositol 1-phosphate + 1,2-Diacyl-sn-glycerol (R03332, EC 3.1.4.3). Catalysed by phospholipase C: Q0N40_01785.
  1-Phosphatidyl-D-myo-inositol <=> Phosphatidyl-myo-inositol monomannoside. GDP-D-mannose + 1-Phosphatidyl-D-myo-inositol <=> GDP + Phosphatidyl-myo-inositol monomannoside (R12038, EC 2.4.1.345). Catalysed by phosphatidyl-myo-inositol alpha-mannosyltransferase: Q0N40_05500.
  Links Ubiquinol and Ubiquinone. 2 Ubiquinol + Oxygen + 4 H+ <=> 2 Ubiquinone + 2 H2O + 4 H+ (R11325, EC 7.1.1.7). Catalysed by cytochrome bd ubiquinol oxidase subunit I: Q0N40_02610; cytochrome bd ubiquinol oxidase subunit II: cydB (Q0N40_02615).
  UDP-N-acetylmuramoyl-L-alanyl-gamma-D-glutamyl-meso-2,6-diaminopimelate <=> UDP-N-acetylmuramoyl-L-alanyl-D-glutamyl-6-carboxy-L-lysyl-D-alanyl-D-alanine. ATP + UDP-N-acetylmuramoyl-L-alanyl-gamma-D-glutamyl-meso-2,6-diaminopimelate + D-Alanyl-D-alanine <=> ADP + Orthophosphate + UDP-N-acetylmuramoyl-L-alanyl-D-glutamyl-6-carboxy-L-lysyl-D-alanyl-D-alanine (R04617, EC 6.3.2.10). Catalysed by UDP-N-acetylmuramoyl-tripeptide--D-alanyl-D-alanine ligase: murF (Q0N40_04035).
  UDP-N-acetylmuramoyl-L-alanyl-D-glutamyl-6-carboxy-L-lysyl-D-alanyl-D-alanine <=> Undecaprenyl-diphospho-N-acetylmuramoyl-L-alanyl-D-glutamyl-meso-2,6-diaminopimeloyl-D-alanyl-D-alanine. UDP-N-acetylmuramoyl-L-alanyl-D-glutamyl-6-carboxy-L-lysyl-D-alanyl-D-alanine + di-trans,poly-cis-Undecaprenyl phosphate <=> UMP + Undecaprenyl-diphospho-N-acetylmuramoyl-L-alanyl-D-glutamyl-meso-2,6-diaminopimeloyl-D-alanyl-D-alanine (R05630, EC 2.7.8.13). Catalysed by phospho-N-acetylmuramoyl-pentapeptide-transferase: mraY (Q0N40_04040).
  Undecaprenyl-diphospho-N-acetylmuramoyl-L-alanyl-D-glutamyl-meso-2,6-diaminopimeloyl-D-alanyl-D-alanine <=> Undecaprenyl-diphospho-N-acetylmuramoyl-(N-acetylglucosamine)-L-alanyl-D-glutamyl-meso-2,6-diaminopimeloyl-D-alanyl-D-alanine. Undecaprenyl-diphospho-N-acetylmuramoyl-L-alanyl-D-glutamyl-meso-2,6-diaminopimeloyl-D-alanyl-D-alanine + UDP-N-acetyl-alpha-D-glucosamine <=> Undecaprenyl-diphospho-N-acetylmuramoyl-(N-acetylglucosamine)-L-alanyl-D-glutamyl-meso-2,6-diaminopimeloyl-D-alanyl-D-alanine + UDP (R05032, EC 2.4.1.227). Catalysed by UDP-N-acetylglucosamine--N-acetylmuramyl-(pentapeptide) pyrophosphoryl-undecaprenol N-acetylglucosamine transferase: murG (Q0N40_04055).
  alpha,alpha'-Trehalose 6-phosphate <=> alpha,alpha-Trehalose. alpha,alpha'-Trehalose 6-phosphate + H2O <=> alpha,alpha-Trehalose + Orthophosphate (R02778, EC 3.1.3.12). Catalysed by trehalose 6-phosphate phosphatase: Q0N40_01735.
  Nicotinate D-ribonucleoside <=> Nicotinate. Nicotinate D-ribonucleoside + Orthophosphate <=> Nicotinate + alpha-D-Ribose 1-phosphate + H+ (R02295, EC 2.4.2.1). Catalysed by purine-nucleoside phosphorylase: deoD.
  dGDP <=> dGMP. ATP + dGMP <=> ADP + dGDP (R02090, EC 2.7.4.8). Catalysed by guanylate kinase: gmk.
  L-Alanine <=> D-Alanine (R00401, EC 5.1.1.1). Catalysed by alanine racemase: alr (Q0N40_08840).
  L-Citrulline <=> L-Arginine. L-Arginine + H2O <=> L-Citrulline + Ammonia (R00552, EC 3.5.3.6). Catalysed by arginine deiminase: arcA (Q0N40_09205).
  Indole <=> L-Tryptophan. L-Serine + Indole <=> L-Tryptophan + H2O (R00674, EC 4.2.1.20). Catalysed by tryptophan synthase alpha chain: trpA.
  O-Phospho-L-serine <=> L-Cysteine. O-Phospho-L-serine + Hydrogen sulfide <=> L-Cysteine + Orthophosphate (R07274, EC 2.5.1.47). Catalysed by cysteine synthase: cysK.
  7,8-Diaminononanoate <=> 8-Amino-7-(carboxyamino)nonanoate. 7,8-Diaminononanoate + CO2 <=> 8-Amino-7-(carboxyamino)nonanoate (R12933, EC 6.3.3.3). Catalysed by dethiobiotin synthetase: bioD.
  3-Hydroxypimeloyl-CoA <=> 3-Oxopimeloyl-CoA. 3-Hydroxypimeloyl-CoA + NAD+ <=> 3-Oxopimeloyl-CoA + NADH + H+ (R05305, EC 1.1.1.35). Catalysed by 3-hydroxyacyl-CoA dehydrogenase / enoyl-CoA hydratase / 3-hydroxybutyryl-CoA epimerase: Q0N40_01275.
  Urea <=> HCO3-. Urea + 2 H2O <=> HCO3- + 2 Ammonia (R13420, EC 3.5.1.5). Catalysed by urease subunit alpha: ureC (Q0N40_04340).
  ADP-glucose <=> alpha-Maltose 1-phosphate. ADP-glucose + D-Glucose 1-phosphate <=> ADP + alpha-Maltose 1-phosphate (R11530, EC 2.4.1.342). Catalysed by alpha-maltose-1-phosphate synthase: glgA (Q0N40_03515).
  Maltose <=> D-Glucose. Amylose + n D-Glucose <=> n Maltose (R05196, EC 2.4.1.25). Catalysed by 4-alpha-glucanotransferase: malQ.
  D-Tagatose 6-phosphate <=> D-Tagatose 1,6-bisphosphate. D-Tagatose 6-phosphate + ATP <=> D-Tagatose 1,6-bisphosphate + ADP (R03236, EC 2.7.1.11). Catalysed by ATP-dependent phosphofructokinase / diphosphate-dependent phosphofructokinase: Q0N40_06565.
  Glycerone <=> Glycerone phosphate. Phosphoenolpyruvate + Glycerone <=> Pyruvate + Glycerone phosphate (R01012, EC 2.7.1.121). Catalysed by phosphoenolpyruvate---glycerone phosphotransferase subunit DhaK: dhaK (Q0N40_00760); phosphoenolpyruvate---glycerone phosphotransferase subunit DhaL: dhaL (Q0N40_00755); phosphoenolpyruvate---glycerone phosphotransferase subunit DhaM: dhaM (Q0N40_00750).
  sn-Glycerol 3-phosphate <=> Glycerol. ATP + Glycerol <=> ADP + sn-Glycerol 3-phosphate (R00847, EC 2.7.1.30). Catalysed by glycerol kinase: glpK (Q0N40_01095).
  Ethanolamine <=> Acetaldehyde. Ethanolamine <=> Acetaldehyde + Ammonia (R00749, EC 4.3.1.7). Catalysed by ethanolamine ammonia-lyase small subunit: eutC (Q0N40_00660).
  CDP-diacylglycerol <=> Phosphatidylglycerophosphate. CDP-diacylglycerol + sn-Glycerol 3-phosphate <=> CMP + Phosphatidylglycerophosphate (R01801, EC 2.7.8.5). Catalysed by CDP-diacylglycerol---glycerol-3-phosphate 3-phosphatidyltransferase: pgsA (Q0N40_05930).
  D-Glucose 6-phosphate <=> D-Glucose. ATP + D-Glucose <=> ADP + D-Glucose 6-phosphate (R00299, EC 2.7.1.2). Catalysed by glucokinase: Q0N40_03925, Q0N40_09580.
  D-Glucose 6-phosphate <=> D-Fructose 6-phosphate (R00771, EC 5.3.1.9). Catalysed by glucose-6-phosphate isomerase: pgi.
  Cys-Gly <=> Glycine + L-Cysteine. Cys-Gly + H2O <=> L-Cysteine + Glycine (R00899, EC 3.4.11.2). Catalysed by aminopeptidase N: pepN (Q0N40_07195).
  R-S-Cysteinylglycine <=> S-Substituted L-cysteine. R-S-Cysteinylglycine + H2O <=> S-Substituted L-cysteine + Glycine (R04951, EC 3.4.11.2). Catalysed by aminopeptidase N: pepN.
  Glutathione disulfide <=> Glutathione. Hydrogen peroxide + 2 Glutathione <=> Glutathione disulfide + 2 H2O (R00274, EC 1.11.1.9). Catalysed by glutathione peroxidase: Q0N40_01885.
  Peptide <=> L-Proline. Peptide + H2O <=> L-Proline + Peptide (R00135, EC 3.4.11.5). Catalysed by proline iminopeptidase: pip (Q0N40_03030).
  L-Asparagine <=> L-Aspartate. ATP + L-Aspartate + L-Glutamine + H2O <=> AMP + Diphosphate + L-Asparagine + L-Glutamate (R00578, EC 6.3.5.4). Catalysed by asparagine synthase (glutamine-hydrolysing): asnB (Q0N40_03865).
  ITP <=> IDP. ATP + IDP <=> ADP + ITP (R00722, EC 2.7.4.6). Catalysed by nucleoside-diphosphate kinase: ndk.
  Cob(I)alamin <=> Cobamide coenzyme. ATP + Cob(I)alamin <=> Triphosphate + Cobamide coenzyme (R01492, EC 2.5.1.17). Catalysed by cob(I)alamin adenosyltransferase: cobO.
  Nicotinamide-beta-riboside <=> Nicotinamide. Nicotinamide-beta-riboside + Orthophosphate <=> Nicotinamide + alpha-D-Ribose 1-phosphate (R02294, EC 2.4.2.1). Catalysed by purine-nucleoside phosphorylase: deoD.
  Nicotinamide D-ribonucleotide <=> NAD+. ATP + Nicotinamide D-ribonucleotide <=> Diphosphate + NAD+ (R00137, EC 2.7.7.18). Catalysed by nicotinate-nucleotide adenylyltransferase: nadD.
  Deoxyuridine <=> Uracil. Deoxyuridine + Orthophosphate <=> Uracil + 2-Deoxy-D-ribose 1-phosphate (R02484, EC 2.4.2.1). Catalysed by purine-nucleoside phosphorylase: deoD.
  beta-D-Fructose 6-phosphate <=> alpha-D-Glucose 6-phosphate. alpha-D-Glucose 6-phosphate <=> beta-D-Fructose 6-phosphate (R02740, EC 5.3.1.9). Catalysed by glucose-6-phosphate isomerase: pgi.
  UDP-N-acetylmuramoyl-L-alanine <=> UDP-N-acetylmuramoyl-L-alanyl-D-glutamate. ATP + UDP-N-acetylmuramoyl-L-alanine + D-Glutamate <=> ADP + Orthophosphate + UDP-N-acetylmuramoyl-L-alanyl-D-glutamate (R02783, EC 6.3.2.9). Catalysed by UDP-N-acetylmuramoylalanine--D-glutamate ligase: murD (Q0N40_04045).
  UDP-N-acetylmuramoyl-L-alanyl-gamma-D-glutamyl-L-lysine <=> UDPMurNAc(oyl-L-Ala-D-gamma-Glu-L-Lys-D-Ala-D-Ala). ATP + UDP-N-acetylmuramoyl-L-alanyl-gamma-D-glutamyl-L-lysine + D-Alanyl-D-alanine <=> ADP + Orthophosphate + UDPMurNAc(oyl-L-Ala-D-gamma-Glu-L-Lys-D-Ala-D-Ala) (R04573, EC 6.3.2.10). Catalysed by UDP-N-acetylmuramoyl-tripeptide--D-alanyl-D-alanine ligase: murF.
  UDPMurNAc(oyl-L-Ala-D-gamma-Glu-L-Lys-D-Ala-D-Ala) <=> MurAc(oyl-L-Ala-D-gamma-Glu-L-Lys-D-Ala-D-Ala)-diphospho-undecaprenol. UDPMurNAc(oyl-L-Ala-D-gamma-Glu-L-Lys-D-Ala-D-Ala) + di-trans,poly-cis-Undecaprenyl phosphate <=> UMP + MurAc(oyl-L-Ala-D-gamma-Glu-L-Lys-D-Ala-D-Ala)-diphospho-undecaprenol (R05629, EC 2.7.8.13). Catalysed by phospho-N-acetylmuramoyl-pentapeptide-transferase: mraY.
  MurAc(oyl-L-Ala-D-gamma-Glu-L-Lys-D-Ala-D-Ala)-diphospho-undecaprenol <=> Undecaprenyl-diphospho-N-acetylmuramoyl-(N-acetylglucosamine)-L-alanyl-gamma-D-glutamyl-L-lysyl-D-alanyl-D-alanine. MurAc(oyl-L-Ala-D-gamma-Glu-L-Lys-D-Ala-D-Ala)-diphospho-undecaprenol + UDP-N-acetyl-alpha-D-glucosamine <=> Undecaprenyl-diphospho-N-acetylmuramoyl-(N-acetylglucosamine)-L-alanyl-gamma-D-glutamyl-L-lysyl-D-alanyl-D-alanine + UDP (R05662, EC 2.4.1.227). Catalysed by UDP-N-acetylglucosamine--N-acetylmuramyl-(pentapeptide) pyrophosphoryl-undecaprenol N-acetylglucosamine transferase: murG.
  Undecaprenyl-diphospho-N-acetylmuramoyl-(N-acetylglucosamine)-L-alanyl-gamma-D-glutamyl-L-lysyl-D-alanyl-D-alanine <=> Undecaprenyl-diphospho-N-acetylmuramoyl-(N-acetylglucosamine)-L-alanyl-D-isoglutaminyl-L-lysyl-D-alanyl-D-alanine. ATP + Undecaprenyl-diphospho-N-acetylmuramoyl-(N-acetylglucosamine)-L-alanyl-gamma-D-glutamyl-L-lysyl-D-alanyl-D-alanine + Ammonia <=> ADP + Orthophosphate + Undecaprenyl-diphospho-N-acetylmuramoyl-(N-acetylglucosamine)-L-alanyl-D-isoglutaminyl-L-lysyl-D-alanyl-D-alanine (R05030, EC 6.3.5.13). Catalysed by lipid II isoglutaminyl synthase (glutamine-hydrolysing): Q0N40_00890.
  Pantetheine <=> Pantetheine 4'-phosphate. ATP + Pantetheine <=> ADP + Pantetheine 4'-phosphate (R02971, EC 2.7.1.33). Catalysed by type I pantothenate kinase: coaA.
  UDP-N-acetylmuramoyl-L-alanine <=> UDP-N-acetylmuramate. ATP + UDP-N-acetylmuramate + L-Alanine <=> ADP + Orthophosphate + UDP-N-acetylmuramoyl-L-alanine (R03193, EC 6.3.2.8). Catalysed by UDP-N-acetylmuramate--alanine ligase: murC (Q0N40_04060).
  Carbamate <=> Carbamoyl phosphate. ATP + Carbamate <=> ADP + Carbamoyl phosphate (R01395, EC 6.3.5.5). Catalysed by carbamoyl-phosphate synthase large subunit: carB; carbamoyl-phosphate synthase small subunit: carA.
  Glutaminyl-tRNA <=> L-Glutamyl-tRNA(Gln). Glutaminyl-tRNA + L-Glutamate + Orthophosphate + ADP <=> L-Glutamyl-tRNA(Gln) + L-Glutamine + ATP + H2O (R03905, EC 6.3.5.7). Catalysed by aspartyl-tRNA(Asn)/glutamyl-tRNA(Gln) amidotransferase subunit A: gatA (Q0N40_06580); aspartyl-tRNA(Asn)/glutamyl-tRNA(Gln) amidotransferase subunit B: gatB (Q0N40_06550); aspartyl-tRNA(Asn)/glutamyl-tRNA(Gln) amidotransferase subunit C: gatC (Q0N40_06585).
  3-Hydroxyisovaleryl-CoA <=> 3-Methylcrotonyl-CoA. 3-Hydroxyisovaleryl-CoA <=> 3-Methylcrotonyl-CoA + H2O (R04137, EC 4.2.1.17). Catalysed by enoyl-CoA hydratase: Q0N40_02445; 3-hydroxyacyl-CoA dehydrogenase / enoyl-CoA hydratase / 3-hydroxybutyryl-CoA epimerase: Q0N40_01275.
  (2S,3S)-3-Hydroxy-2-methylbutanoyl-CoA <=> 2-Methylacetoacetyl-CoA. (2S,3S)-3-Hydroxy-2-methylbutanoyl-CoA + NAD+ <=> 2-Methylacetoacetyl-CoA + NADH + H+ (R04203, EC 1.1.1.35). Catalysed by 3-hydroxyacyl-CoA dehydrogenase / enoyl-CoA hydratase / 3-hydroxybutyryl-CoA epimerase: Q0N40_01275.
  (2S,3S)-3-Hydroxy-2-methylbutanoyl-CoA <=> 2-Methylbut-2-enoyl-CoA. (2S,3S)-3-Hydroxy-2-methylbutanoyl-CoA <=> 2-Methylbut-2-enoyl-CoA + H2O (R04204, EC 4.2.1.17). Catalysed by enoyl-CoA hydratase: Q0N40_02445; 3-hydroxyacyl-CoA dehydrogenase / enoyl-CoA hydratase / 3-hydroxybutyryl-CoA epimerase: Q0N40_01275.
  O-1-Alk-1-enyl-2-acyl-sn-glycero-3-phosphoethanolamine <=> 1-Alkenyl-2-acylglycerol. O-1-Alk-1-enyl-2-acyl-sn-glycero-3-phosphoethanolamine + H2O <=> 1-Alkenyl-2-acylglycerol + Ethanolamine phosphate (R07381, EC 3.1.4.3). Catalysed by phospholipase C: Q0N40_01785.
  L-Selenocystathionine <=> Selenohomocysteine. L-Selenocystathionine + H2O <=> Selenohomocysteine + Ammonia + Pyruvate (R04941, EC 4.4.1.13). Catalysed by cysteine-S-conjugate beta-lyase: Q0N40_06975.
  Selenohomocysteine <=> L-Selenomethionine. Selenohomocysteine + 5-Methyltetrahydropteroyltri-L-glutamate <=> L-Selenomethionine + Tetrahydropteroyltri-L-glutamate (R09365, EC 2.1.1.13, 2.1.1.14). Catalysed by 5-methyltetrahydrofolate--homocysteine methyltransferase: metH; 5-methyltetrahydropteroyltriglutamate--homocysteine methyltransferase: metE.
  L-Selenomethionine <=> Selenomethionyl-tRNA(Met). ATP + L-Selenomethionine + tRNA(Met) <=> AMP + Diphosphate + Selenomethionyl-tRNA(Met) (R04773, EC 6.1.1.10). Catalysed by methionyl-tRNA synthetase: metG (Q0N40_02940).
  (R)-Lipoate <=> Lipoyl-AMP. ATP + (R)-Lipoate <=> Diphosphate + Lipoyl-AMP (R07770, EC 6.3.1.20). Catalysed by lipoate---protein ligase: Q0N40_08780.
  (R)-Lipoate <=> Enzyme N6-(lipoyl)lysine. ATP + (R)-Lipoate + [Lipoyl-carrier protein]-L-lysine <=> Protein N6-(lipoyl)lysine + AMP + Diphosphate (R11143, EC 6.3.1.20). Catalysed by lipoate---protein ligase: Q0N40_08780.
  (R)-Lipoate <=> Lipoylprotein. ATP + (R)-Lipoate + Glycine cleavage system H <=> Lipoylprotein + AMP + Diphosphate (R12433, EC 6.3.1.20). Catalysed by lipoate---protein ligase: Q0N40_08780.
  Dihydrolipoate <=> Dihydrolipoyl-AMP. ATP + Dihydrolipoate <=> Dihydrolipoyl-AMP + Diphosphate (R12434). Catalysed by lipoate---protein ligase: Q0N40_08780.

Other genes on the map
  atpB (Q0N40_06720): F-type H+-transporting ATPase subunit a [K02108]
  Q0N40_06710: F0F1 ATP synthase subunit B [K02109]
  atpA (Q0N40_06700): F-type H+/Na+-transporting ATPase subunit alpha [K02111; EC 7.1.2.2, 7.2.2.1]
  atpD (Q0N40_06690): F-type H+/Na+-transporting ATPase subunit beta [K02112; EC 7.1.2.2, 7.2.2.1]
  ctaD (Q0N40_07625): cytochrome c oxidase subunit I [K02274; EC 7.1.1.9]
  coxB (Q0N40_03870): cytochrome c oxidase subunit II [K02275; EC 7.1.1.9]
  Q0N40_03895: ubiquinol-cytochrome c reductase iron-sulfur subunit [K03890; EC 7.1.1.8]

Modules complete in this genome
  Valine/isoleucine biosynthesis, pyruvate => valine / 2-oxobutanoate => isoleucine (M00019)
  Serine biosynthesis, glycerate-3P => serine (M00020)
  Cysteine biosynthesis, serine => cysteine (M00021)
  Ornithine biosynthesis, glutamate => ornithine (M00028)
  De novo purine biosynthesis, PRPP + glutamine => IMP (M00048)
  Adenine ribonucleotide biosynthesis, IMP => ADP,ATP (M00049)
  Deoxyribonucleotide biosynthesis, ADP/GDP/CDP/UDP => dATP/dGTP/dCTP/dUTP (M00053)
  Citrate cycle, first carbon oxidation, oxaloacetate => 2-oxoglutarate (M00010)
  Citrate cycle, second carbon oxidation, 2-oxoglutarate => oxaloacetate (M00011)
  Glyoxylate cycle (M00012)
  Glycolysis, core module involving three-carbon compounds (M00002)
  Gluconeogenesis, oxaloacetate => fructose-6P (M00003)
  Pentose phosphate pathway, oxidative phase, glucose-6P => ribulose-5P (M00006)
  Glycolysis (Embden-Meyerhof pathway), glucose => pyruvate (M00001)
  Pentose phosphate pathway, non-oxidative phase, fructose-6P => ribose-5P (M00007)
  Proline biosynthesis, glutamate => proline (M00015)
  Lysine biosynthesis, succinyl-DAP pathway, aspartate => lysine (M00016)
  Coenzyme A biosynthesis, pantothenate => CoA (M00120)
  Cobalamin biosynthesis, cobyrinate a,c-diamide => cobalamin (M00122)
  Biotin biosynthesis, pimeloyl-ACP/CoA => biotin (M00123)
  C5 isoprenoid biosynthesis, mevalonate pathway (M00095)
  Cytochrome bc1 complex respiratory unit (M00151)
  Cytochrome c oxidase, prokaryotes (M00155)
  UDP-Glc biosynthesis, Glc => UDP-Glc (M00549)
  Glycine cleavage system (M00621)
  Galactose degradation, Leloir pathway, galactose => alpha-D-glucose-1P (M00632)
  UDP-Gal biosynthesis, Gal => UDP-Gal (M00554)
  Isoleucine biosynthesis, threonine => 2-oxobutanoate => isoleucine (M00570)
  F-type ATPase, prokaryotes and chloroplasts (M00157)
  Phosphate acetyltransferase-acetate kinase pathway, acetyl-CoA => acetate (M00579)
  Leucine biosynthesis, 2-oxoisovalerate => 2-oxoisocaproate (M00432)
  dTDP-L-Rha biosynthesis, Glc-1P => dTDP-L-Rha (M00793)
  Lipoic acid biosynthesis, plants and bacteria, octanoyl-ACP => dihydrolipoyl-E2/H (M00881)
  Pyrimidine deoxyribonucleotide biosynthesis, UDP => dTTP (M00938)
  UDP-GlcNAc biosynthesis, prokaryotes, Fru-6P => UDP-GlcNAc (M00909)
  Pyridoxal phosphate biosynthesis, R5P + glyceraldehyde-3P + glutamine => pyridoxal-P (M00916)
  UDP-MurNAc biosynthesis, Fru-6P => UDP-MurNAc (M00995)
  UDP-Galf biosynthesis, UDP-Glc => UDP-Galf (M01004)
  GDP-Man biosynthesis, Fru-6P => GDP-Man (M01000)
